manualGapfilling (sysbiolux/ISB705MetabolicNetworkModeling): Phosphatidylinositol signaling system
Organism: Arabidopsis thaliana
12 reactions and 22 genes.

reaction | equation | compartment | EC | gene rule | PMID
R01185_c: inositol-1(or 4)-monophosphatase, putative / inositol monophosphatase, putative / IMPase, putative | H2O_c + Inositol 1-phosphate ⇌ Orthophosphate_c + myo-Inositol | unknownCompartment3 | - | VTC4 [AT3G02870] | -
R01802_c: CDP-diacylglycerol--inositol 3-phosphatidyltransferase / phosphatidylinositol synthase (PIS1) | CDP-diacylglycerol + myo-Inositol → 1-Phosphatidyl-D-myo-inositol + CMP | unknownCompartment3 | - | PIS1 [AT1G68000] or PIS2 [AT4G38570] | -
R03362_c: phosphatidylinositol 3-kinase (PI3K) | 1-Phosphatidyl-D-myo-inositol + ATP_c → 1-Phosphatidyl-1D-myo-inositol 3-phosphate + ADP_c | unknownCompartment3 | - | VPS34 [AT1G60490] | -
R03361_c: ATPI4K ALPHA (Arabidopsis thaliana phosphatidylinositol 4-kinase alpha); inositol or phosphatidylinositol kinase | 1-Phosphatidyl-D-myo-inositol + ATP_c → 1-Phosphatidyl-1D-myo-inositol 4-phosphate + ADP_c | unknownCompartment3 | - | ATPI4K ALPHA [AT1G49340] | -
R03469_c: phosphatidylinositol-4-phosphate 5-kinase family protein | 1-Phosphatidyl-1D-myo-inositol 4-phosphate + ATP_c → 1-Phosphatidyl-D-myo-inositol 4,5-bisphosphate + ADP_c | unknownCompartment3 | - | AT1G10900 or PIP5K1 [AT1G21980] or AT1G60890 or FAB1C [AT1G71010] or PIP5K2 [AT1G77740] or PIP5K3 [AT2G26420] or PIP5K5 [AT2G41210] or PIP5K6 [AT3G07960] or PIP5K9 [AT3G09920] or FAB1B [AT3G14270] or PIP5K4 [AT3G56960] or FAB1A [AT4G33240] | -
R01187_c: inositol-1(or 4)-monophosphatase, putative / inositol monophosphatase, putative / IMPase, putative | 1D-myo-Inositol 3-phosphate + H2O_c → Orthophosphate_c + myo-Inositol | unknownCompartment3 | - | VTC4 [AT3G02870] | -
R01799_c: phosphatidate cytidylyltransferase / CDP-diglyceride synthetase (CDS1) | CTP_c + Phosphatidate → CDP-diacylglycerol + Pyrophosphate_c | unknownCompartment3 | - | CDS1 [AT1G62430] or AT4G26770 | -
R03393_c: 3(2),5-bisphosphate nucleotidase | 1D-myo-Inositol 1,4-bisphosphate + H2O_c → Orthophosphate_c + myo-Inositol 4-phosphate | unknownCompartment3 | - | SAL1 [AT5G63980] | -
R01186_c: inositol-1(or 4)-monophosphatase, putative / inositol monophosphatase, putative / IMPase, putative | H2O_c + myo-Inositol 4-phosphate → Orthophosphate_c + myo-Inositol | unknownCompartment3 | - | VTC4 [AT3G02870] | -
R03427_c: 3(2),5-bisphosphate nucleotidase | 1D-myo-Inositol 1,3,4-trisphosphate + H2O_c → D-myo-Inositol 3,4-bisphosphate + Orthophosphate_c | unknownCompartment3 | - | SAL1 [AT5G63980] | -
R04513_c: expressed protein | H2O_c + Phosphatidylinositol-3,4,5-trisphosphate → 1-Phosphatidyl-D-myo-inositol 4,5-bisphosphate + Orthophosphate_c | unknownCompartment3 | - | PEN2 [AT3G19420] or PEN3 [AT3G50110] | -
R05202_c: protein kinase (ADK1) | 1D-myo-Inositol 1,3,4,5,6-pentakisphosphate + ATP_c → ADP_c + myo-Inositol hexakisphosphate | unknownCompartment3 | - | - | -